Pathway: O-Antigen repeat unit biosynthesis - Clavibacter michiganensis subsp. insidiosus
KEGG pathway cmh00542
Organism: Clavibacter michiganensis subsp. insidiosus (Prokaryotes > Bacteria > Actinomycetota > Clavibacter)
The steps and any description are KEGG's general ones. This genome's genes are matched to them by orthology.
Class: Metabolism > Glycan biosynthesis and metabolism

[Genes]
VO01_04720: UDP-N-acetylmuramyl pentapeptide phosphotransferase [K02851; EC 2.7.8.33, 2.7.8.35]
